Valine, leucine and isoleucine biosynthesis in Cyanothece sp. (strain PCC 7425 / ATCC 29141)
Subsystem of Path2Models BMID000000140888, a genome-scale metabolic model of Cyanothece sp. (strain PCC 7425 / ATCC 29141). It holds 24 reactions and 24 genes.
The model assigns no subsystems; reactions are grouped by the KEGG pathway of their KEGG reaction, so a group may be only a fragment of its pathway. Arrows are two-way because the pipeline did not curate directions.

- H2O + citraconate(2-) <=> D-erythro-3-methylmalate(2-) in the intracellular. R03898 (EC 4.2.1.35), encoded by Cyan7425_1136 or Cyan7425_1327.
- NADH(2-) + CO(2) + 2-oxobutanoate <=> D-erythro-3-methylmalate(2-) + NAD(+) in the intracellular. (2R,3S)-3-methylmalate:NAD+ oxidoreductase (EC 1.1.1.85, 1.1.1.n5), encoded by Cyan7425_2577.
- H(+) + NADH(2-) + (2S)-2-isopropyl-3-oxosuccinate(2-) <=> NAD(+) + (2R,3S)-3-isopropylmalate(2-) in the intracellular. 3-Isopropylmalate:NAD+ oxidoreductase (EC 1.1.1.85), encoded by Cyan7425_2577 or MetaCyc_GJDE_2405_MONOMER.
- (2R,3S)-3-isopropylmalate(2-) <=> 2-isopropylmaleate(2-) + H2O in the intracellular. 3-Isopropylmalate hydro-lyase (EC 4.2.1.33), encoded by Cyan7425_1136 or Cyan7425_1327 or MetaCyc_GJDE_1144_MONOMER or MetaCyc_GJDE_952_MONOMER.
- (2S)-2-isopropylmalate(2-) <=> 2-isopropylmaleate(2-) + H2O in the intracellular. 2-Isopropylmalate hydro-lyase (EC 4.2.1.33), encoded by Cyan7425_1136 or Cyan7425_1327 or MetaCyc_GJDE_1144_MONOMER or MetaCyc_GJDE_952_MONOMER.
- H(+) + NADH(2-) + NH4(+) + 4-methyl-2-oxopentanoate <=> L-leucine zwitterion + H2O + NAD(+) in the intracellular. L-leucine:NAD+ oxidoreductase (deaminating) (EC 1.4.1.9), encoded by Cyan7425_2033 or Cyan7425_2488.
- 4-methyl-2-oxopentanoate + L-glutamate <=> L-leucine zwitterion + 2-oxoglutarate in the intracellular. L-Leucine:2-oxoglutarate aminotransferase (EC 2.6.1.42, 2.6.1.6, 2.6.1.67), encoded by Cyan7425_2033 or Cyan7425_2488 or MetaCyc_GJDE_1854_MONOMER.
- 3-methyl-2-oxobutanoate + L-glutamate <=> L-valine zwitterion + 2-oxoglutarate in the intracellular. L-Valine:2-oxoglutarate aminotransferase (EC 2.6.1.42, 2.6.1.6), encoded by Cyan7425_2033 or Cyan7425_2488 or Cyan7425_4228 or MetaCyc_GJDE_1854_MONOMER.
- 2-oxoglutarate + L-isoleucine zwitterion <=> (S)-3-methyl-2-oxovalerate + L-glutamate in the intracellular. L-Isoleucine:2-oxoglutarate aminotransferase (EC 2.6.1.42, 2.6.1.67), encoded by Cyan7425_2033 or Cyan7425_2488 or MetaCyc_GJDE_1854_MONOMER.
- H2O + (S)-3-methyl-2-oxovalerate <=> (2R,3R)-2,3-dihydroxy-3-methylpentanoate in the intracellular. (R)-2,3-Dihydroxy-3-methylpentanoate hydro-lyase (EC 4.2.1.9), encoded by Cyan7425_0847 or MetaCyc_GJDE_660_MONOMER.
- H(+) + (R)-3-hydroxy-3-methyl-2-oxopentanoate + NADPH <=> (2R,3R)-2,3-dihydroxy-3-methylpentanoate + NADP(+) in the intracellular. (R)-2,3-Dihydroxy-3-methylpentanoate:NADP+ oxidoreductase (isomerizing) (EC 1.1.1.86), encoded by Cyan7425_1343.
- H(+) + 3-hydroxy-3-methyl-2-oxobutanoate + NADPH <=> NADP(+) + 2,3-dihydroxy-3-methylbutanoate in the intracellular. (R)-2,3-Dihydroxy-3-methylbutanoate:NADP+ oxidoreductase (isomerizing) (EC 1.1.1.86), encoded by Cyan7425_1343.
- 2,3-dihydroxy-3-methylbutanoate <=> H2O + 3-methyl-2-oxobutanoate in the intracellular. 2,3-Dihydroxy-3-methylbutanoate hydro-lyase (EC 4.2.1.9), encoded by Cyan7425_0847 or MetaCyc_GJDE_660_MONOMER.
- H2O + acetyl-CoA(4-) + 3-methyl-2-oxobutanoate <=> H(+) + CoA + (2S)-2-isopropylmalate(2-) in the intracellular. acetyl-CoA:3-methyl-2-oxobutanoate C-acetyltransferase (thioester-hydrolysing, carboxymethyl-forming) (EC 2.3.3.13, 4.1.3.12), encoded by Cyan7425_0344 or MetaCyc_GJDE_149_MONOMER.
- 3-methyl-2-oxobutanoate + L-alanine zwitterion <=> L-valine zwitterion + pyruvate in the intracellular. L-Valine:pyruvate aminotransferase (EC 2.6.1.66), encoded by Cyan7425_4228 or Cyan7425_2033 or Cyan7425_2488 or MetaCyc_GJDE_4073_MONOMER.
- H(+) + 2-oxobutanoate + pyruvate <=> (S)-2-hydroxy-2-ethyl-3-oxobutanoate + CO(2) in the intracellular. pyruvate:2-oxobutanoate acetaldehydetransferase (decarboxylating) (EC 2.2.1.6, 4.1.3.18), encoded by Cyan7425_0544 or Cyan7425_0719 or Cyan7425_2710 or MetaCyc_GJDE_351_MONOMER or MetaCyc_GJDE_2539_MONOMER or MetaCyc_GJDE_526_MONOMER.
- (S)-2-hydroxy-2-ethyl-3-oxobutanoate <=> (R)-3-hydroxy-3-methyl-2-oxopentanoate in the intracellular. (S)-2-Aceto-2-hydroxybutanoate:NADP+ oxidoreductase (isomerizing) (EC 1.1.1.86, 5.4.99.3), encoded by Cyan7425_1343.
- H(+) + 2 pyruvate <=> CO(2) + 2-acetyllactate in the intracellular. pyruvate:pyruvate acetaldehydetransferase (decarboxylating) (EC 2.2.1.6, 4.1.3.18), encoded by Cyan7425_0544 or Cyan7425_0719 or Cyan7425_2710 or MetaCyc_GJDE_351_MONOMER or MetaCyc_GJDE_2539_MONOMER or MetaCyc_GJDE_526_MONOMER.
- 3-hydroxy-3-methyl-2-oxobutanoate <=> 2-acetyllactate in the intracellular. 2-Acetolactate methylmutase (EC 1.1.1.86, 5.4.99.3), encoded by Cyan7425_1343.
- H(+) + (2S)-2-isopropyl-3-oxosuccinate(2-) <=> CO(2) + 4-methyl-2-oxopentanoate in the intracellular. R01652 (EC 1.1.1.85), encoded by Cyan7425_2577.
- H(+) + NADH(2-) + NH4(+) + 3-methyl-2-oxobutanoate <=> L-valine zwitterion + H2O + NAD(+) in the intracellular. L-Valine:NAD+ oxidoreductase(deaminating) (EC 1.4.1.23, 1.4.1.9), encoded by Cyan7425_2033 or Cyan7425_2488 or Cyan7425_4228.
- H2O + L-isoleucine zwitterion + NAD(+) <=> H(+) + NADH(2-) + NH4(+) + (S)-3-methyl-2-oxovalerate in the intracellular. L-Isoleucine:NAD+ oxidoreductase(deaminating) (EC 1.4.1.9), encoded by Cyan7425_2033 or Cyan7425_2488.
- NH4(+) + 2-oxobutanoate <=> L-threonine zwitterion in the intracellular. L-threonine ammonia-lyase (2-oxobutanoate-forming) (EC 4.3.1.19), encoded by Cyan7425_3269 or MetaCyc_GJDE_3099_MONOMER.
- H2O + citraconate(2-) <=> D-citramalate(2-) in the intracellular. (R)-2-Methylmalate hydro-lyase (EC 4.2.1.35), encoded by Cyan7425_1136 or Cyan7425_1327.